Pathway: Tryptophan metabolism - Escherichia coli O18:K1:H7 UTI89 (UPEC)
KEGG pathway eci00380
Organism: Escherichia coli O18:K1:H7 UTI89 (UPEC) (Prokaryotes > Bacteria > Enterobacteria > Escherichia)
Derived from the reference map by orthology, which does not show that the pathway is active here.
Class: Metabolism > Amino acid metabolism

Reactions
- L-Tryptophan => Indole. L-Tryptophan + H2O <=> Indole + Pyruvate + Ammonia (R00673, EC 4.1.99.1). Catalysed by tryptophanase: tnaA (UTI89_C4261).
- 3-Hydroxyanthranilate => Cinnavalininate. 2 3-Hydroxyanthranilate + 4 Oxygen <=> Cinnavalininate + 2 Superoxide + 2 Hydrogen peroxide + 2 H+ (R02670, EC 1.11.1.21, 1.11.1.6). Catalysed by catalase: katE (UTI89_C1925); catalase-peroxidase: katG (UTI89_C4532).
- 2-Oxoadipate => Glutaryl-CoA. 2-Oxoadipate + CoA + NAD+ <=> Glutaryl-CoA + CO2 + NADH + H+ (R01933, EC 1.2.1.-). Catalysed by dihydrolipoyl dehydrogenase: lpdA (UTI89_C0129), UTI89_C4633; 2-oxoglutarate dehydrogenase E2 component (dihydrolipoamide succinyltransferase): sucB (UTI89_C0722), UTI89_C4632.
- Crotonoyl-CoA => (S)-3-Hydroxybutanoyl-CoA. (S)-3-Hydroxybutanoyl-CoA <=> Crotonoyl-CoA + H2O (R03026, EC 4.2.1.17). Catalysed by 3-hydroxyacyl-CoA dehydrogenase / enoyl-CoA hydratase / 3-hydroxybutyryl-CoA epimerase: UTI89_C2625; 3-hydroxyacyl-CoA dehydrogenase / enoyl-CoA hydratase / 3-hydroxybutyryl-CoA epimerase / enoyl-CoA isomerase: fadB (UTI89_C4431).
- (S)-3-Hydroxybutanoyl-CoA => Acetoacetyl-CoA. (S)-3-Hydroxybutanoyl-CoA + NAD+ <=> Acetoacetyl-CoA + NADH + H+ (R01975, EC 1.1.1.35). Catalysed by 3-hydroxyacyl-CoA dehydrogenase / enoyl-CoA hydratase / 3-hydroxybutyryl-CoA epimerase: UTI89_C2625; 3-hydroxyacyl-CoA dehydrogenase / enoyl-CoA hydratase / 3-hydroxybutyryl-CoA epimerase / enoyl-CoA isomerase: fadB.
- Acetoacetyl-CoA => Acetyl-CoA. 2 Acetyl-CoA <=> CoA + Acetoacetyl-CoA (R00238, EC 2.3.1.9). Catalysed by acetyl-CoA C-acetyltransferase: atoB (UTI89_C2506), yqeF (UTI89_C3247).
